KBase model GCF_000189295.2: Nitrogen metabolism
Organism: Pseudodesulfovibrio mercurii
4 reactions and 7 genes.
The model file names no subsystems; reactions are grouped by the subsystem or pathway that their identifiers have in BiGG, VMH, KEGG or MetaCyc, so a group may be only a fragment of its pathway.

1. ammonium-hydroxide:NADP+ oxidoreductase, EC 1.6.6.-, 1.7.1.15, 1.7.1.4
   3 NADH + 5 H+ + Nitrite -> 2 H2O + 3 NAD + NH3  (cytosol)
   Genes: DND132_RS02510 or (DND132_RS02900 and DND132_RS02505)

2. carbonate hydro-lyase (carbon-dioxide-forming), EC 4.2.1.1
   H+ + H2CO3 <-> H2O + CO2  (cytosol)
   Genes: DND132_RS14550

3. reduced ferredoxin:dinitrogen oxidoreductase (ATP-hydrolysing), EC 1.18.6.1
   16 H2O + 16 ATP + N2 + 8 Reducedferredoxin <-> 16 ADP + 16 Phosphate + 2 NH3 + 6 H+ + 8 Oxidizedferredoxin + H2  (cytosol)
   Genes: DND132_RS06585 or DND132_RS06580 or DND132_RS06600

4. Nitrite reductase (NAD(P)H), EC 1.7.1.4
   3 NADPH + 5 H+ + Nitrite -> 2 H2O + 3 NADP + NH3  (cytosol)
   Genes: DND132_RS02510 or (DND132_RS02900 and DND132_RS02505)

Genes: DND132_RS02510, DND132_RS02900, DND132_RS02505, DND132_RS14550, DND132_RS06585, DND132_RS06580, DND132_RS06600